Path2Models BMID000000142126: Purine metabolism
Organism: Candidatus Carsonella ruddii CE isolate Thao2000
6 reactions and 7 genes.
The model assigns no subsystems; reactions are grouped by the KEGG pathway of their KEGG reaction, so a group may be only a fragment of its pathway. Arrows are two-way because the pipeline did not curate directions.

reaction | equation | compartment | EC | gene rule | PMID
MNXR55861_i: ATP:D-ribose-5-phosphate diphosphotransferase | H(+) + AMP + 5-phosphoribosyl diphosphate <-> ATP + D-ribose 5-phosphate | intracellular | 2.7.6.1 | A33U_051 | -
MNXR54990_i: IMP:L-aspartate ligase (GDP-forming) | H(+) + IMP(2-) + L-aspartate(1-) + GTP <-> 2 H(+) + GDP(2-) + N(6)-(1,2-dicarboxylatoethyl)-AMP(4-) + phosphate | intracellular | 6.3.4.4 | A33U_034 | -
MNXR59150_i: ATP:polynucleotide adenylyltransferase | ATP + A 3'-phosphopolynucleotide <-> diphosphate(3-) + A 3'-phosphopolynucleotide | intracellular | 2.7.7.19, 2.7.7.48, 2.7.7.6 | A33U_0171 or A33U_0197 or A33U_0198 | -
MNXR59156_i: GTP:RNA guanylyltransferase (DNA-directed) | A 3'-phosphopolynucleotide + GTP <-> diphosphate(3-) + A 3'-phosphopolynucleotide | intracellular | 2.7.7.48, 2.7.7.6 | A33U_0171 or A33U_0197 or A33U_0198 | -
MNXR14582_i: Deoxyadenosine 5'-triphosphate:DNA deoxynucleotidyltransferase (DNA-directed) | diphosphate(3-) + DNA <-> dATP + DNA | intracellular | 2.7.7.7 | A33U_0115 or A33U_022 | -
MNXR14583_i: Deoxyguanosine 5'-triphosphate:DNA deoxynucleotidyltransferase (DNA-directed) | diphosphate(3-) + DNA <-> dGTP(3-) + DNA | intracellular | 2.7.7.7 | A33U_0115 or A33U_022 | -